KBase model GCF_000012465.1: Folate biosynthesis
Organism: Prochlorococcus marinus str. NATL2A
16 reactions and 12 genes.
The model file names no subsystems; reactions are grouped by the subsystem or pathway that their identifiers have in BiGG, VMH, KEGG or MetaCyc, so a group may be only a fragment of its pathway.

reaction | equation | compartment | EC | gene rule | PMID
Tetrahydrobiopterin:NADP+ oxidoreductase | NADP + Tetrahydrobiopterin <-> NADPH + H+ + 6-Lactoyl-5,6,7,8-tetrahydropterin | cytosol | 1.1.1.153 | PMN2A_RS02795 | -
6-Lactoyl-5,6,7,8-tetrahydropterin:NADP+ 2'-oxidoreductase | NADP + 6-Lactoyl-5,6,7,8-tetrahydropterin <-> NADPH + H+ + 6-Pyruvoyltetrahydropterin | cytosol | 1.1.1.153, 1.1.1.220 | PMN2A_RS02795 | -
2-amino-4-hydroxy-6-(erythro-1,2,3-trihydroxypropyl) dihydropteridine triphosphate lyase | 7,8-Dihydroneopterin 3'-triphosphate <-> Triphosphate + 6-Pyruvoyltetrahydropterin | cytosol | 4.2.3.12 | PMN2A_RS00765 | -
chorismate:L-glutamine aminotransferase | L-Glutamine + Chorismate <-> L-Glutamate + ADC | cytosol | 2.6.1.85 | PMN2A_RS01155 or PMN2A_RS01155 or PMN2A_RS09760 | -
7,8-dihydropteroate:L-glutamate ligase (ADP-forming) | ATP + L-Glutamate + Dihydropteroate -> ADP + Phosphate + H+ + Dihydrofolate | cytosol | 6.3.2.12, 6.3.2.17 | PMN2A_RS07535 | -
Tetrahydrofolate:L-glutamate gamma-ligase (ADP-forming) | ATP + L-Glutamate + Tetrahydrofolate -> ADP + Phosphate + H+ + THF-L-glutamate | cytosol | 6.3.2.17 | PMN2A_RS07535 | -
4-amino-4-deoxychorismate pyruvate-lyase | ADC -> Pyruvate + H+ + ABEE | cytosol | 4.1.3.38 | PMN2A_RS09765 | -
2-amino-4-hydroxy-6-hydroxymethyl-7,8-dihydropteridine-diphosphate:4-aminobenzoate 2-amino-4-hydroxydihydropteridine-6-methenyltransferase | ABEE + 2-Amino-4-hydroxy-6-hydroxymethyl-7-8-dihydropteridinediphosphate -> PPi + H+ + Dihydropteroate | cytosol | 2.5.1.15 | PMN2A_RS04870 | -
2-amino-4-hydroxy-6-hydroxymethyl-7,8-dihydropteridine:4-aminobenzoate 2-amino-4-hydroxydihydropteridine-6-methenyltransferase | ABEE + 6-hydroxymethyl dihydropterin <-> H2O + Dihydropteroate | cytosol | 2.5.1.15 | PMN2A_RS04870 | -
GTP 8,9-hydrolase | H2O + GTP -> Formamidopyrimidine nucleoside triphosphate | cytosol | 3.5.4.16 | PMN2A_RS08375 | -
formamidopyrimidine nucleoside triphosphate amidohydrolase | H2O + Formamidopyrimidine nucleoside triphosphate <-> Formate + H+ + 2,5-Diaminopyrimidine nucleoside triphosphate | cytosol | 3.5.4.16 | PMN2A_RS08375 | -
2,5-Diaminopyrimidine nucleoside triphosphate mutase | 2,5-Diaminopyrimidine nucleoside triphosphate <-> 2,5-Diamino-6-(5'-triphosphoryl-3',4'-trihydroxy-2'-oxopentyl)- amino-4-oxopyrimidine | cytosol | 3.5.4.16 | PMN2A_RS08375 | -
2-Amino-4-hydroxy-6-(erythro-1,2,3-trihydroxypropyl) dihydropteridine triphosphate hydrolase | 2,5-Diamino-6-(5'-triphosphoryl-3',4'-trihydroxy-2'-oxopentyl)- amino-4-oxopyrimidine -> H2O + 7,8-Dihydroneopterin 3'-triphosphate | cytosol | 3.5.4.16 | PMN2A_RS08375 | -
2-Amino-4-hydroxy-6-(erythro-1,2,3-trihydroxypropyl) dihydropteridine triphosphate phosphohydrolase (alkaline optimum) | 3 H2O + 7,8-Dihydroneopterin 3'-triphosphate -> 3 Phosphate + 3 H+ + Dihydroneopterin | cytosol | 3.1.3.1 | PMN2A_RS06895 and PMN2A_RS05210 | -
2-amino-4-hydroxy-6-(D-erythro-1,2,3-trihydroxypropyl)-7,8-dihydropteridine glycolaldehyde-lyase | Dihydroneopterin <-> Glycolaldehyde + 6-hydroxymethyl dihydropterin | cytosol | 4.1.2.25 | PMN2A_RS03075 | -
ATP:2-amino-4-hydroxy-6-hydroxymethyl-7,8-dihydropteridine 6'-pyrophosphotransferase | ATP + 6-hydroxymethyl dihydropterin <-> AMP + H+ + 2-Amino-4-hydroxy-6-hydroxymethyl-7-8-dihydropteridinediphosphate | cytosol | 2.7.6.3 | PMN2A_RS01670 | -